Pathway: Acarbose and validamycin biosynthesis - Chryseobacterium sp. Y16C
KEGG pathway chrt00525
Organism: Chryseobacterium sp. Y16C (Prokaryotes > Bacteria > Bacteroidota > Chryseobacterium)
Derived from the reference map by orthology, which does not show that the pathway is active here.
Only part of this genome's gene assignments is listed here.
Class: Metabolism > Biosynthesis of other secondary metabolites

Reactions:
D-Glucose 1-phosphate => dTDP-glucose. dTTP + D-Glucose 1-phosphate <=> Diphosphate + dTDP-glucose (R02328, EC 2.7.7.24). Catalysed by glucose-1-phosphate thymidylyltransferase: rfbA (MKS83_12690).
dTDP-glucose => dTDP-4-oxo-6-deoxy-D-glucose. dTDP-glucose <=> dTDP-4-oxo-6-deoxy-D-glucose + H2O (R06513, EC 4.2.1.46). Catalysed by dTDP-glucose 4,6-dehydratase: rfbB (MKS83_12685).
